# Cardiolipin Biosynthesis CL(13:0/14:0/i-14:0/i-20:0) (SMP0666434)

Organism: Rattus norvegicus
Category: Metabolite Pathway / Metabolic
Propagated by homology from SMP0225746

## Summary
Cardiolipin (CL) is an important component of the inner mitochondrial membrane where it constitutes about 20% of the total lipid composition. It is essential for the optimal function of numerous enzymes that are involved in mitochondrial energy metabolism (Wikipedia). Cardiolipin biosynthesis occurs mainly in the mitochondria, but there also exists an alternative synthesis route for CDP-diacylglycerol that takes place in the endoplasmic reticulum. This second route may supplement this pathway. All membrane-localized enzymes are coloured dark green in the image. First, dihydroxyacetone phosphate (or glycerone phosphate) from glycolysis is used by the cytosolic enzyme glycerol-3-phosphate dehydrogenase [NAD(+)] to synthesize sn-glycerol 3-phosphate. Second, the mitochondrial outer membrane enzyme glycerol-3-phosphate acyltransferase esterifies an acyl-group to the sn-1 position of sn-glycerol 3-phosphate to form 1-acyl-sn-glycerol 3-phosphate (lysophosphatidic acid or LPA). Third, the enzyme 1-acyl-sn-glycerol-3-phosphate acyltransferase converts LPA into phosphatidic acid (PA or 1,2-diacyl-sn-glycerol 3-phosphate) by esterifying an acyl-group to the sn-2 position of the glycerol backbone. PA is then transferred to the inner mitochondrial membrane to continue cardiolipin synthesis. Fourth, magnesium-dependent phosphatidate cytidylyltransferase catalyzes the conversion of PA into CDP-diacylglycerol. Fifth, CDP-diacylglycerol--glycerol-3-phosphate 3-phosphatidyltransferase synthesizes phosphatidylglycerophosphate (PGP). Sixth, phosphatidylglycerophosphatase and protein-tyrosine phosphatase dephosphorylates PGP to form phosphatidylglycerol (PG). Last, cardiolipin synthase catalyzes the synthesis of cardiolipin by transferring a phosphatidyl group from a second CDP-diacylglycerol to PG. It requires a divalent metal cation cofactor.

## References
PMID 15057822, PMID 22673903, PMID 15489334, PMID 15632090